One subsystem of AGORA2 Escherichia coli KTE19, a genome-scale metabolic model of Escherichia coli KTE19, version 2.01: 3 reactions and 2 genes.

reaction | equation | compartment | EC | gene rule | PMID
6, 7-Dihydropteridine Reductase | 6,7-dihydrobiopterin + H+ + NADH => NAD+ + 5,6,7,8-tetrahydrobiopterin | cytosol | 1.5.1.34 | WE5_RS00570 | -
GTP Cyclohydrolase I | GTP + H2O => 7,8-dihydroneopterin 3-triphosphate(4-) + Formate + H+ | cytosol | 3.5.4.16 | 1169338.3.1836_1.peg | -
NADPH:6, 7-Dihydropteridine Oxidoreductase Ec:1.5.1.34 | 6,7-dihydrobiopterin + H+ + NADPH => NADP+ + 5,6,7,8-tetrahydrobiopterin | cytosol | - | WE5_RS00570 | -

Genes: WE5_RS00570, 1169338.3.1836_1.peg

Subsystem: Tetrahydrobiopterin metabolism